Cell Envelope Biosynthesis in an organism or community that the file does not name
Subsystem of B_fragilis_HM_714 (behzadk/ParaGEM), a genome-scale metabolic model of an organism or community that the file does not name. It holds 111 reactions and 31 genes.
The model file names no subsystems; reactions are grouped by the subsystem or pathway that their identifiers have in BiGG, VMH, KEGG or MetaCyc, so a group may be only a fragment of its pathway.

reaction | equation | compartment | EC | gene rule | PMID
3OAR40: 3-oxoacyl-[acyl-carrier-protein] reductase (n-C4:0) | Acetoacetyl-ACP + H+ + NADPH ⇌ (3R)-3-Hydroxyacyl-[acyl-carrier protein] + NADP+ | cytosol | 1.1.1.100 | EIY88877_1 or EIY97366_1 or EIZ00328_1 | -
3HAD40: 3-hydroxyacyl-[acyl-carrier-protein] dehydratase (n-C4:0) | (3R)-3-Hydroxyacyl-[acyl-carrier protein] → But-2-enoyl-[acyl-carrier protein] + H2O | cytosol | 4.2.1.58 | - | -
EAR40x: Enoyl-[acyl-carrier-protein] reductase (NADH) (n-C4:0) | But-2-enoyl-[acyl-carrier protein] + H+ + NADH → Butyryl-ACP (n-C4:0ACP) + NAD+ | cytosol | 2.3.1.- | EIZ00368_1 or EIZ01012_1 | -
3OAS60: 3-oxoacyl-[acyl-carrier-protein] synthase (n-C6:0) | Butyryl-ACP (n-C4:0ACP) + H+ + Malonyl-[acyl-carrier protein] → 3-Oxohexanoyl-[acyl-carrier protein] + Acyl carrier protein + CO2 | cytosol | 2.3.1.86 | EIY89206_1 or EIY97249_1 or EIZ01806_1 | -
3OAR60: 3-oxoacyl-[acyl-carrier-protein] reductase (n-C6:0) | 3-Oxohexanoyl-[acyl-carrier protein] + H+ + NADPH ⇌ (R)-3-Hydroxyhexanoyl-[acyl-carrier protein] + NADP+ | cytosol | 2.3.1.86 | EIY88877_1 or EIY97366_1 or EIZ00328_1 | -
3HAD60: 3-hydroxyacyl-[acyl-carrier-protein] dehydratase (n-C6:0) | (R)-3-Hydroxyhexanoyl-[acyl-carrier protein] → H2O + Trans-Hex-2-enoyl-[acyl-carrier protein] | cytosol | 4.2.1.59 | - | -
EAR60x: Enoyl-[acyl-carrier-protein] reductase (NADH) (n-C6:0) | H+ + NADH + Trans-Hex-2-enoyl-[acyl-carrier protein] → Hexanoyl-ACP (n-C6:0ACP) + NAD+ | cytosol | 2.3.1.- | EIZ00368_1 or EIZ01012_1 | -
3OAS80: 3-oxoacyl-[acyl-carrier-protein] synthase (n-C8:0) | H+ + Hexanoyl-ACP (n-C6:0ACP) + Malonyl-[acyl-carrier protein] → 3-Oxooctanoyl-[acyl-carrier protein] + Acyl carrier protein + CO2 | cytosol | 2.3.1.86 | EIY89206_1 or EIY97249_1 or EIZ01806_1 | -
3OAR80: 3-oxoacyl-[acyl-carrier-protein] reductase (n-C8:0) | 3-Oxooctanoyl-[acyl-carrier protein] + H+ + NADPH ⇌ (R)-3-Hydroxyoctanoyl-[acyl-carrier protein] + NADP+ | cytosol | 2.3.1.86 | EIY88877_1 or EIY97366_1 or EIZ00328_1 | -
3HAD80: 3-hydroxyacyl-[acyl-carrier-protein] dehydratase (n-C8:0) | (R)-3-Hydroxyoctanoyl-[acyl-carrier protein] → H2O + Trans-Oct-2-enoyl-[acyl-carrier protein] | cytosol | 4.2.1.59 | - | -
EAR80x: Enoyl-[acyl-carrier-protein] reductase (NADH) (n-C8:0) | H+ + NADH + Trans-Oct-2-enoyl-[acyl-carrier protein] → NAD+ + Octanoyl-ACP (n-C8:0ACP) | cytosol | 2.3.1.- | EIZ00368_1 or EIZ01012_1 | -
3OAS100: 3-oxoacyl-[acyl-carrier-protein] synthase (n-C10:0) | H+ + Malonyl-[acyl-carrier protein] + Octanoyl-ACP (n-C8:0ACP) → 3-Oxodecanoyl-[acyl-carrier protein] + Acyl carrier protein + CO2 | cytosol | 2.3.1.86 | EIY89206_1 or EIY97249_1 or EIZ01806_1 | -
3OAR100: 3-oxoacyl-[acyl-carrier-protein] reductase (n-C10:0) | 3-Oxodecanoyl-[acyl-carrier protein] + H+ + NADPH ⇌ (R)-3-Hydroxydecanoyl-[acyl-carrier protein] + NADP+ | cytosol | 2.3.1.86 | EIY88877_1 or EIY97366_1 or EIZ00328_1 | -
3HAD100: 3-hydroxyacyl-[acyl-carrier-protein] dehydratase (n-C10:0) | (R)-3-Hydroxydecanoyl-[acyl-carrier protein] → H2O + Trans-Dec-2-enoyl-[acyl-carrier protein] | cytosol | 4.2.1.59 | - | -
EAR100x: Enoyl-[acyl-carrier-protein] reductase (NADH) (n-C10:0) | H+ + NADH + Trans-Dec-2-enoyl-[acyl-carrier protein] → Decanoyl-ACP (n-C10:0ACP) + NAD+ | cytosol | 2.3.1.- | EIZ00368_1 or EIZ01012_1 | -
3OAS120: 3-oxoacyl-[acyl-carrier-protein] synthase (n-C12:0) | Decanoyl-ACP (n-C10:0ACP) + H+ + Malonyl-[acyl-carrier protein] → 3-Oxododecanoyl-[acyl-carrier protein] + Acyl carrier protein + CO2 | cytosol | 2.3.1.86 | EIY89206_1 or EIY97249_1 or EIZ01806_1 | -
3OAR120: 3-oxoacyl-[acyl-carrier-protein] reductase (n-C12:0) | 3-Oxododecanoyl-[acyl-carrier protein] + H+ + NADPH ⇌ (R)-3-Hydroxydodecanoyl-[acyl-carrier protein] + NADP+ | cytosol | 2.3.1.86 | EIY88877_1 or EIY97366_1 or EIZ00328_1 | -
3HAD120: 3-hydroxyacyl-[acyl-carrier-protein] dehydratase (n-C12:0) | (R)-3-Hydroxydodecanoyl-[acyl-carrier protein] → H2O + Trans-Dodec-2-enoyl-[acyl-carrier protein] | cytosol | 4.2.1.59 | - | -
EAR120x: Enoyl-[acyl-carrier-protein] reductase (NADH) (n-C12:0) | H+ + NADH + Trans-Dodec-2-enoyl-[acyl-carrier protein] → Dodecanoyl-ACP (n-C12:0ACP) + NAD+ | cytosol | 2.3.1.- | EIZ00368_1 or EIZ01012_1 | -
3OAS140: 3-oxoacyl-[acyl-carrier-protein] synthase (n-C14:0) | Dodecanoyl-ACP (n-C12:0ACP) + H+ + Malonyl-[acyl-carrier protein] → 3-Oxotetradecanoyl-[acyl-carrier protein] + Acyl carrier protein + CO2 | cytosol | 2.3.1.86 | EIY89206_1 or EIY97249_1 or EIZ01806_1 | -
3OAR140: 3-oxoacyl-[acyl-carrier-protein] reductase (n-C14:0) | 3-Oxotetradecanoyl-[acyl-carrier protein] + H+ + NADPH ⇌ (R)-3-Hydroxytetradecanoyl-[acyl-carrier protein] + NADP+ | cytosol | 2.3.1.86 | EIY88877_1 or EIY97366_1 or EIZ00328_1 | -
3HAD140: 3-hydroxyacyl-[acyl-carrier-protein] dehydratase (n-C14:0) | (R)-3-Hydroxytetradecanoyl-[acyl-carrier protein] → H2O + Trans-Tetradec-2-enoyl-[acyl-carrier protein] | cytosol | 4.2.1.59 | - | -
EAR140x: Enoyl-[acyl-carrier-protein] reductase (NADH) (n-C14:0) | H+ + NADH + Trans-Tetradec-2-enoyl-[acyl-carrier protein] → Myristoyl-ACP (n-C14:0ACP) + NAD+ | cytosol | 2.3.1.- | EIZ00368_1 or EIZ01012_1 | -
3OAS160: 3-oxoacyl-[acyl-carrier-protein] synthase (n-C16:0) | H+ + Malonyl-[acyl-carrier protein] + Myristoyl-ACP (n-C14:0ACP) → 3-Oxohexadecanoyl-[acyl-carrier protein] + Acyl carrier protein + CO2 | cytosol | 2.3.1.86 | EIY89206_1 or EIY97249_1 or EIZ01806_1 | -
3OAR160: 3-oxoacyl-[acyl-carrier-protein] reductase (n-C16:0) | 3-Oxohexadecanoyl-[acyl-carrier protein] + H+ + NADPH ⇌ R-3-hydroxypalmitoyl-[acyl-carrier protein] + NADP+ | cytosol | 2.3.1.86 | EIY88877_1 or EIY97366_1 or EIZ00328_1 | -
3HAD160: 3-hydroxyacyl-[acyl-carrier-protein] dehydratase (n-C16:0) | R-3-hydroxypalmitoyl-[acyl-carrier protein] → H2O + Trans-Hexadec-2-enoyl-[acyl-carrier protein] | cytosol | 4.2.1.59 | - | -
EAR160x: Enoyl-[acyl-carrier-protein] reductase (NADH) (n-C16:0) | H+ + NADH + Trans-Hexadec-2-enoyl-[acyl-carrier protein] → NAD+ + Palmitoyl-ACP (n-C16:0ACP) | cytosol | 1.3.1.9 | EIZ00368_1 or EIZ01012_1 | -
3OAS180: 3-oxoacyl-[acyl-carrier-protein] synthase (n-C18:0) | H+ + Malonyl-[acyl-carrier protein] + Palmitoyl-ACP (n-C16:0ACP) → 3-Oxooctadecanoyl-[acyl-carrier protein] + Acyl carrier protein + CO2 | cytosol | 2.3.1.41 | EIY89206_1 or EIY97249_1 or EIZ01806_1 | -
3OAR180: 3-oxoacyl-[acyl-carrier-protein] reductase (n-C18:0) | 3-Oxooctadecanoyl-[acyl-carrier protein] + H+ + NADPH ⇌ (R)-3-Hydroxyoctadecanoyl-[acyl-carrier protein] + NADP+ | cytosol | 1.1.1.100 | EIY88877_1 or EIY97366_1 or EIZ00328_1 | -
3HAD180: 3-hydroxyacyl-[acyl-carrier-protein] dehydratase (n-C18:0) | (R)-3-Hydroxyoctadecanoyl-[acyl-carrier protein] → H2O + Trans-octadec-2-enoyl-[acyl-carrier protein] | cytosol | 4.2.1.61 | - | -
EAR180x: Enoyl-[acyl-carrier-protein] reductase (NADH) (n-C18:0) | H+ + NADH + Trans-octadec-2-enoyl-[acyl-carrier protein] → NAD+ + Octadecanoyl-ACP (n-C18:0ACP) | cytosol | 1.3.1.9 | EIZ00368_1 or EIZ01012_1 | -
EAR180y: Enoyl-[acyl-carrier-protein] reductase (NADPH) (n-C18:0) | H+ + NADPH + Trans-octadec-2-enoyl-[acyl-carrier protein] → NADP+ + Octadecanoyl-ACP (n-C18:0ACP) | cytosol | 1.3.1.10 | EIZ01012_1 | -
AACPS1: Acyl-[acyl-carrier-protein] synthetase (n-C14:0) | Acyl carrier protein + ATP + Tetradecanoate (n-C14:0) → AMP + Myristoyl-ACP (n-C14:0ACP) + Diphosphate | cytosol | 6.2.1.20 | EIY94516_1 | -
AACPS2: Acyl-[acyl-carrier-protein] synthetase  (n-C14:1) | Acyl carrier protein + ATP + Tetradecenoate (n-C14:1) → AMP + Diphosphate + Cis-tetradec-7-enoyl-[acyl-carrier protein] (n-C14:1) | cytosol | 6.2.1.20 | EIY94516_1 | -
3OAS161: 3-oxoacyl-[acyl-carrier-protein] synthase (n-C16:1) | H+ + Malonyl-[acyl-carrier protein] + Cis-tetradec-7-enoyl-[acyl-carrier protein] (n-C14:1) → 3-oxo-cis-palm-9-eoyl-[acyl-carrier protein] + Acyl carrier protein + CO2 | cytosol | 2.3.1.41 | EIY89206_1 or EIY97249_1 or EIZ01806_1 | -
3OAR161: 3-oxoacyl-[acyl-carrier-protein] reductase (n-C16:1) | 3-oxo-cis-palm-9-eoyl-[acyl-carrier protein] + H+ + NADPH → (R)-3-hydroxy-cis-palm-9-eoyl-[acyl-carrier protein] + NADP+ | cytosol | 1.1.1.100 | EIY88877_1 or EIY97366_1 or EIZ00328_1 | -
3HAD161: 3-hydroxyacyl-[acyl-carrier-protein] dehydratase (n-C16:1) | (R)-3-hydroxy-cis-palm-9-eoyl-[acyl-carrier protein] → H2O + Trans-3-cis-9-palmitoleoyl-[acyl-carrier protein] | cytosol | 4.2.1.61 | - | -
EAR161x: Enoyl-[acyl-carrier-protein] reductase (NADH) (n-C16:1) | H+ + NADH + Trans-3-cis-9-palmitoleoyl-[acyl-carrier protein] → Cis-hexadec-9-enoyl-[acyl-carrier protein] (n-C16:1) + NAD+ | cytosol | 1.3.1.9 | EIZ00368_1 or EIZ01012_1 | -
3OAS181: 3-oxoacyl-[acyl-carrier-protein] synthase (n-C18:1) | H+ + Cis-hexadec-9-enoyl-[acyl-carrier protein] (n-C16:1) + Malonyl-[acyl-carrier protein] → 3-oxo-cis-vacc-11-enoyl-[acyl-carrier protein] + Acyl carrier protein + CO2 | cytosol | 2.3.1.179 | EIY89206_1 or EIY97249_1 or EIZ01806_1 | -
3OAR181: 3-oxoacyl-[acyl-carrier-protein] reductase (n-C18:1) | 3-oxo-cis-vacc-11-enoyl-[acyl-carrier protein] + H+ + NADPH → (R)-3-hydroxy-cis-vacc-11-enoyl-[acyl-carrier protein] + NADP+ | cytosol | 1.1.1.100 | EIY88877_1 or EIY97366_1 or EIZ00328_1 | -
3HAD181: 3-hydroxyacyl-[acyl-carrier-protein] dehydratase (n-C18:1) | (R)-3-hydroxy-cis-vacc-11-enoyl-[acyl-carrier protein] → H2O + Trans-3-cis-11-vacceoyl-[acyl-carrier protein] | cytosol | 4.2.1.61 | - | -
EAR181x: Enoyl-[acyl-carrier-protein] reductase (NADH) (n-C18:1) | H+ + NADH + Trans-3-cis-11-vacceoyl-[acyl-carrier protein] → NAD+ + Cis-octadec-11-enoyl-[acyl-carrier protein] (n-C18:1) | cytosol | 1.3.1.9 | EIZ00368_1 or EIZ01012_1 | -
EAR181y: Enoyl-[acyl-carrier-protein] reductase (NADPH) (n-C18:1) | H+ + NADPH + Trans-3-cis-11-vacceoyl-[acyl-carrier protein] → NADP+ + Cis-octadec-11-enoyl-[acyl-carrier protein] (n-C18:1) | cytosol | 1.3.1.10 | EIZ01012_1 | -
AACPS3: Acyl-[acyl-carrier-protein] synthetase  (n-C16:0) | Acyl carrier protein + ATP + Hexadecanoate (n-C16:0) → AMP + Palmitoyl-ACP (n-C16:0ACP) + Diphosphate | cytosol | 6.2.1.20 | EIY94516_1 | -
AACPS4: Acyl-[acyl-carrier-protein] synthetase  (n-C16:1) | Acyl carrier protein + ATP + Hexadecenoate (n-C16:1) → AMP + Cis-hexadec-9-enoyl-[acyl-carrier protein] (n-C16:1) + Diphosphate | cytosol | - | EIY94516_1 | -
AACPS5: Acyl-[acyl-carrier-protein] synthetase  (n-C18:1) | Acyl carrier protein + ATP + Octadecenoate (n-C18:1) → AMP + Cis-octadec-11-enoyl-[acyl-carrier protein] (n-C18:1) + Diphosphate | cytosol | - | EIY94516_1 | -
AACPS6: Acyl-[acyl-carrier-protein] synthetase  (n-C18:0) | Acyl carrier protein + ATP + Octadecanoate (n-C18:0) → AMP + Octadecanoyl-ACP (n-C18:0ACP) + Diphosphate | cytosol | 6.2.1.20 | EIY94516_1 | -
AACPS7: Acyl-[acyl-carrier-protein] synthetase  (n-C12:0) | Acyl carrier protein + ATP + Dodecanoate (n-C12:0) → AMP + Dodecanoyl-ACP (n-C12:0ACP) + Diphosphate | cytosol | 6.2.1. | EIY94516_1 | -
AACPS8: Acyl-[acyl-carrier-protein] synthetase  (n-C10:0) | Acyl carrier protein + ATP + Decanoate (n-C10:0) → AMP + Decanoyl-ACP (n-C10:0ACP) + Diphosphate | cytosol | 6.2.1.20 | EIY94516_1 | -
AACPS9: Acyl-[acyl-carrier-protein] synthetase  (n-C8:0) | Acyl carrier protein + ATP + Octanoate (n-C8:0) → AMP + Octanoyl-ACP (n-C8:0ACP) + Diphosphate | cytosol | 6.2.1. | EIY94516_1 | -
EAR161y: Enoyl-[acyl-carrier-protein] reductase (NADPH) (n-C16:1) | H+ + NADPH + Trans-3-cis-9-palmitoleoyl-[acyl-carrier protein] → Cis-hexadec-9-enoyl-[acyl-carrier protein] (n-C16:1) + NADP+ | cytosol | 1.3.1.10 | EIZ01012_1 | -
EAR160y: Enoyl-[acyl-carrier-protein] reductase (NADPH) (n-C16:0) | H+ + NADPH + Trans-Hexadec-2-enoyl-[acyl-carrier protein] → NADP+ + Palmitoyl-ACP (n-C16:0ACP) | cytosol | 1.3.1.10 | EIZ01012_1 | -
EAR140y: Enoyl-[acyl-carrier-protein] reductase (NADPH) (n-C14:0) | H+ + NADPH + Trans-Tetradec-2-enoyl-[acyl-carrier protein] → Myristoyl-ACP (n-C14:0ACP) + NADP+ | cytosol | 2.3.1.86 | EIZ01012_1 | -
EAR120y: Enoyl-[acyl-carrier-protein] reductase (NADPH) (n-C12:0) | H+ + NADPH + Trans-Dodec-2-enoyl-[acyl-carrier protein] → Dodecanoyl-ACP (n-C12:0ACP) + NADP+ | cytosol | 2.3.1.86 | EIZ01012_1 | -
EAR100y: Enoyl-[acyl-carrier-protein] reductase (NADPH) (n-C10:0) | H+ + NADPH + Trans-Dec-2-enoyl-[acyl-carrier protein] → Decanoyl-ACP (n-C10:0ACP) + NADP+ | cytosol | 2.3.1.86 | EIZ01012_1 | -
T2DECAI: Trans-2-decenoyl-ACP isomerase | Trans-Dec-2-enoyl-[acyl-carrier protein] ⇌ Cis-dec-3-enoyl-[acyl-carrier protein] (n-C10:1) | cytosol | - | - | -
3OAS121: 3-oxoacyl-[acyl-carrier-protein] synthase (n-C12:1) | Cis-dec-3-enoyl-[acyl-carrier protein] (n-C10:1) + H+ + Malonyl-[acyl-carrier protein] → 3-oxo-cis-dodec-5-enoyl-[acyl-carrier protein] + Acyl carrier protein + CO2 | cytosol | 2.3.1.41 | EIY89206_1 or EIY97249_1 or EIZ01806_1 | -
3OAR121: 3-oxoacyl-[acyl-carrier-protein] reductase (n-C12:1) | 3-oxo-cis-dodec-5-enoyl-[acyl-carrier protein] + H+ + NADPH → (R)-3-hydroxy-cis-dodec-5-enoyl-[acyl-carrier protein] + NADP+ | cytosol | 1.1.1.100 | EIY88877_1 or EIY97366_1 or EIZ00328_1 | -
3HAD121: 3-hydroxyacyl-[acyl-carrier-protein] dehydratase (n-C12:1) | (R)-3-hydroxy-cis-dodec-5-enoyl-[acyl-carrier protein] → H2O + Trans-3-cis-5-dodecenoyl-[acyl-carrier protein] | cytosol | 4.2.1.61 | - | -
EAR121x: Enoyl-[acyl-carrier-protein] reductase (NADH) (n-C12:1) | H+ + NADH + Trans-3-cis-5-dodecenoyl-[acyl-carrier protein] → Cis-dodec-5-enoyl-[acyl-carrier protein] (n-C12:1) + NAD+ | cytosol | 1.3.1.9 | EIZ00368_1 or EIZ01012_1 | -
3OAS141: 3-oxoacyl-[acyl-carrier-protein] synthase (n-C14:1) | Cis-dodec-5-enoyl-[acyl-carrier protein] (n-C12:1) + H+ + Malonyl-[acyl-carrier protein] → 3-oxo-cis-myristol-7-eoyl-[acyl-carrier protein] + Acyl carrier protein + CO2 | cytosol | 2.3.1.41 | EIY89206_1 or EIY97249_1 or EIZ01806_1 | -
3OAR141: 3-oxoacyl-[acyl-carrier-protein] reductase (n-C14:1) | 3-oxo-cis-myristol-7-eoyl-[acyl-carrier protein] + H+ + NADPH → (R)-3-hydroxy-cis-myristol-7-eoyl-[acyl-carrier protein] + NADP+ | cytosol | 1.1.1.100 | EIY88877_1 or EIY97366_1 or EIZ00328_1 | -
3HAD141: 3-hydroxyacyl-[acyl-carrier-protein] dehydratase (n-C14:1) | (R)-3-hydroxy-cis-myristol-7-eoyl-[acyl-carrier protein] → H2O + Trans-3-cis-7-myristoleoyl-[acyl-carrier protein] | cytosol | 4.2.1.61 | - | -
EAR141x: Enoyl-[acyl-carrier-protein] reductase (NADH) (n-C14:1) | H+ + NADH + Trans-3-cis-7-myristoleoyl-[acyl-carrier protein] → NAD+ + Cis-tetradec-7-enoyl-[acyl-carrier protein] (n-C14:1) | cytosol | 1.3.1.9 | EIZ00368_1 or EIZ01012_1 | -
EAR141y: Enoyl-[acyl-carrier-protein] reductase (NADPH) (n-C14:1) | H+ + NADPH + Trans-3-cis-7-myristoleoyl-[acyl-carrier protein] → NADP+ + Cis-tetradec-7-enoyl-[acyl-carrier protein] (n-C14:1) | cytosol | 1.3.1.10 | EIZ01012_1 | -
EAR121y: Enoyl-[acyl-carrier-protein] reductase (NADPH) (n-C12:1) | H+ + NADPH + Trans-3-cis-5-dodecenoyl-[acyl-carrier protein] → Cis-dodec-5-enoyl-[acyl-carrier protein] (n-C12:1) + NADP+ | cytosol | 1.3.1.10 | EIZ01012_1 | -
EAR80y: Enoyl-[acyl-carrier-protein] reductase (NADPH) (n-C8:0) | H+ + NADPH + Trans-Oct-2-enoyl-[acyl-carrier protein] → NADP+ + Octanoyl-ACP (n-C8:0ACP) | cytosol | 2.3.1.86 | EIZ01012_1 | -
EAR60y: Enoyl-[acyl-carrier-protein] reductase (NADPH) (n-C6:0) | H+ + NADPH + Trans-Hex-2-enoyl-[acyl-carrier protein] → Hexanoyl-ACP (n-C6:0ACP) + NADP+ | cytosol | 2.3.1.86 | EIZ01012_1 | -
EAR40y: Enoyl-[acyl-carrier-protein] reductase (NADPH) (n-C4:0) | But-2-enoyl-[acyl-carrier protein] + H+ + NADPH → Butyryl-ACP (n-C4:0ACP) + NADP+ | cytosol | 2.3.1.86 | EIZ01012_1 | -
ALAALAr: D-alanine-D-alanine ligase (reversible) | 2 D-Alanine + ATP ⇌ ADP + D-Alanyl-D-alanine + H+ + Phosphate | cytosol | 6.3.2.4 | EIZ01531_1 | -
UGMDDS: UDP-N-acetylmuramoyl-L-alanyl-D-glutamyl-meso-2,6-diaminopimeloyl-D-alanyl-D-alanine synthetase | D-Alanyl-D-alanine + ATP + UDP-N-acetylmuramoyl-L-alanyl-D-gamma-glutamyl-meso-2,6-diaminopimelate → ADP + H+ + Phosphate + UDP-N-acetylmuramoyl-L-alanyl-D-glutamyl-meso-2,6-diaminopimeloyl-D-alanyl-D-alanine | cytosol | 6.3.2.10 | EIZ01492_1 | -
PAPPT3: Phospho-N-acetylmuramoyl-pentapeptide-transferase (meso-2,6-diaminopimelate) | Undecaprenyl phosphate + UDP-N-acetylmuramoyl-L-alanyl-D-glutamyl-meso-2,6-diaminopimeloyl-D-alanyl-D-alanine → Undecaprenyl-diphospho-N-acetylmuramoyl-L-alanyl-D-glutamyl-meso-2,6-diaminopimeloyl-D-alanyl-D-alanine + UMP | cytosol | 2.7.8.13 | EIZ01717_1 | -
UAGPT3: UDP-N-acetylglucosamine-N-acetylmuramyl-(pentapeptide)pyrophosphoryl-undecaprenol N-acetylglucosamine transferase | UDP-N-acetyl-D-glucosamine + Undecaprenyl-diphospho-N-acetylmuramoyl-L-alanyl-D-glutamyl-meso-2,6-diaminopimeloyl-D-alanyl-D-alanine → H+ + Undecaprenyl-diphospho-N-acetylmuramoyl-(N-acetylglucosamine)-L-ala-D-glu-meso-2,6-diaminopimeloyl-D-ala-D-ala + UDP | cytosol | 2.4.1.227 | EIZ01714_1 | -
UAAGMDt: PBP substrate translocator | Undecaprenyl-diphospho-N-acetylmuramoyl-(N-acetylglucosamine)-L-ala-D-glu-meso-2,6-diaminopimeloyl-D-ala-D-ala [cytosol] ⇌ Undecaprenyl-diphospho-N-acetylmuramoyl-(N-acetylglucosamine)-L-ala-D-glu-meso-2,6-diaminopimeloyl-D-ala-D-ala [extracellular space] | several | - | - | -
FACOAL100t2pp: Fatty-acid-CoA ligase (decanoate transport via vectoral Co-A coupling) | ATP [cytosol] + CoA [cytosol] + Decanoate (n-C10:0) [periplasm] + H+ [periplasm] → AMP [cytosol] + Decanoyl-CoA (n-C10:0CoA) [cytosol] + H+ [cytosol] + Diphosphate [cytosol] | several | - | EIY92508_1 or EIY94516_1 | -
FACOAE100: Fatty-acid-CoA thioesterase (decanoate) | Decanoyl-CoA (n-C10:0CoA) + H2O → CoA + Decanoate (n-C10:0) + H+ | cytosol | 3.1.2.2 | - | -
FACOAL120t2pp: Fatty-acid-CoA ligase (dodecanoate transport via vectoral Co-A coupling) | ATP [cytosol] + CoA [cytosol] + Dodecanoate (n-C12:0) [periplasm] + H+ [periplasm] → AMP [cytosol] + Dodecanoyl-CoA (n-C12:0CoA) [cytosol] + H+ [cytosol] + Diphosphate [cytosol] | several | - | EIY92508_1 or EIY94516_1 | -
FACOAE120: Fatty-acid-CoA thioesterase (dodecanoate) | Dodecanoyl-CoA (n-C12:0CoA) + H2O → CoA + Dodecanoate (n-C12:0) + H+ | cytosol | 3.1.2.2 | - | -
FACOAL140t2pp: Fatty-acid-CoA ligase (tetradecanoate transport via vectoral Co-A coupling) | ATP [cytosol] + CoA [cytosol] + H+ [periplasm] + Tetradecanoate (n-C14:0) [periplasm] → AMP [cytosol] + H+ [cytosol] + Diphosphate [cytosol] + Tetradecanoyl-CoA (n-C14:0CoA) [cytosol] | several | - | EIY92508_1 or EIY94516_1 | -
FACOAE140: Fatty-acid-CoA thioesterase (tetradecanoate) | H2O + Tetradecanoyl-CoA (n-C14:0CoA) → CoA + H+ + Tetradecanoate (n-C14:0) | cytosol | 3.1.2.2 | - | -
FACOAL141t2pp: Fatty-acid-CoA ligase (tetradecenoate transport via vectoral Co-A coupling) | ATP [cytosol] + CoA [cytosol] + H+ [periplasm] + Tetradecenoate (n-C14:1) [periplasm] → AMP [cytosol] + H+ [cytosol] + Diphosphate [cytosol] + Tetradecenoyl-CoA (n-C14:1CoA) [cytosol] | several | - | EIY92508_1 or EIY94516_1 | -
FACOAE141: Fatty-acid-CoA thioesterase (tetradecenoate) | H2O + Tetradecenoyl-CoA (n-C14:1CoA) → CoA + H+ + Tetradecenoate (n-C14:1) | cytosol | - | - | -
FACOAL160t2pp: Fatty-acid-CoA ligase (hexadecanoate transport via vectoral Co-A coupling) | ATP [cytosol] + CoA [cytosol] + H+ [periplasm] + Hexadecanoate (n-C16:0) [periplasm] → AMP [cytosol] + H+ [cytosol] + Palmitoyl-CoA (n-C16:0CoA) [cytosol] + Diphosphate [cytosol] | several | - | EIY92508_1 or EIY94516_1 | -
FACOAL161t2pp: Fatty-acid-CoA ligase (hexadecenoate transport via vectoral Co-A coupling) | ATP [cytosol] + CoA [cytosol] + H+ [periplasm] + Hexadecenoate (n-C16:1) [periplasm] → AMP [cytosol] + H+ [cytosol] + Hexadecenoyl-CoA (n-C16:1CoA) [cytosol] + Diphosphate [cytosol] | several | - | EIY92508_1 or EIY94516_1 | -
FACOAE161: Fatty-acid-CoA thioesterase (hexadecenoate) | H2O + Hexadecenoyl-CoA (n-C16:1CoA) → CoA + H+ + Hexadecenoate (n-C16:1) | cytosol | - | - | -
FACOAL180t2pp: Fatty-acid-CoA ligase (octadecanoate transport via vectoral Co-A coupling) | ATP [cytosol] + CoA [cytosol] + H+ [periplasm] + Octadecanoate (n-C18:0) [periplasm] → AMP [cytosol] + H+ [cytosol] + Diphosphate [cytosol] + Stearoyl-CoA (n-C18:0CoA) [cytosol] | several | - | EIY92508_1 or EIY94516_1 | -
FACOAE180: Fatty-acid-CoA thioesterase (octadecanoate) | H2O + Stearoyl-CoA (n-C18:0CoA) → CoA + H+ + Octadecanoate (n-C18:0) | cytosol | 3.1.2.2 | - | -
FACOAL181t2pp: Fatty-acid-CoA ligase (octadecenoate transport via vectoral Co-A coupling) | ATP [cytosol] + CoA [cytosol] + H+ [periplasm] + Octadecenoate (n-C18:1) [periplasm] → AMP [cytosol] + H+ [cytosol] + Octadecenoyl-CoA (n-C18:1CoA) [cytosol] + Diphosphate [cytosol] | several | - | EIY92508_1 or EIY94516_1 | -
FACOAE181: Fatty-acid-CoA thioesterase (octadecenoate) | H2O + Octadecenoyl-CoA (n-C18:1CoA) → CoA + H+ + Octadecenoate (n-C18:1) | cytosol | - | - | -
FACOAL60t2pp: Fatty-acid-CoA ligase (hexanoate transport via vectoral Co-A coupling) | ATP [cytosol] + CoA [cytosol] + H+ [periplasm] + Hexanoate (n-C6:0) [periplasm] → AMP [cytosol] + H+ [cytosol] + Hexanoyl-CoA (n-C6:0CoA) [cytosol] + Diphosphate [cytosol] | several | - | EIY92508_1 or EIY94516_1 | -
FACOAE60: Fatty-acid-CoA thioesterase (hexanoate) | H2O + Hexanoyl-CoA (n-C6:0CoA) → CoA + H+ + Hexanoate (n-C6:0) | cytosol | - | - | -
FACOAL80t2pp: Fatty-acid-CoA ligase (octanoate transport via vectoral Co-A coupling) | ATP [cytosol] + CoA [cytosol] + H+ [periplasm] + Octanoate (n-C8:0) [periplasm] → AMP [cytosol] + H+ [cytosol] + Octanoyl-CoA (n-C8:0CoA) [cytosol] + Diphosphate [cytosol] | several | - | EIY92508_1 or EIY94516_1 | -
FACOAE80: Fatty-acid-CoA thioesterase (octanoate) | H2O + Octanoyl-CoA (n-C8:0CoA) → CoA + H+ + Octanoate (n-C8:0) | cytosol | - | - | -
GF6PTA: Glutamine-fructose-6-phosphate transaminase | D-Fructose 6-phosphate + L-Glutamine → D-Glucosamine 6-phosphate + L-Glutamate | cytosol | 2.6.1.16 | EIY90640_1 | -
PGAMT: Phosphoglucosamine mutase | D-Glucosamine 1-phosphate ⇌ D-Glucosamine 6-phosphate | cytosol | 5.4.2.10 | - | -
GLUR: Glutamate racemase | D-Glutamate ⇌ L-Glutamate | cytosol | 5.1.1.3 | EIZ01541_1 | -
MI1PP: Myo-inositol 1-phosphatase | H2O + 1D-myo-Inositol 1-phosphate → Myo-Inositol + Phosphate | cytosol | 3.1.3.25 | EIY92910_1 | -
TDPDRR: DTDP-4-dehydrorhamnose reductase | DTDP-4-dehydro-6-deoxy-L-mannose + H+ + NADPH → DTDP-L-rhamnose + NADP+ | cytosol | 1.1.1.133 | EIZ00686_1 | -
UDCPDP: Undecaprenyl-diphosphatase | H2O + Undecaprenyl diphosphate → H+ + Phosphate + Undecaprenyl phosphate | cytosol | - | EIZ01872_1 | -
UPLA4NT: Undecaprenyl phosphate 4-amino-4-deoxy L-arabinose synthase | Undecaprenyl phosphate + Uridine 5''-diphospho-{beta}-4-deoxy-4-amino-L-arabinose → Undecaprenyl phosphate-4-amino-4-deoxy-L-arabinose + UDP | cytosol | - | EIZ00919_1 | -
UDPGD: UDPglucose 6-dehydrogenase | H2O + 2 NAD+ + UDPglucose → 3 H+ + 2 NADH + UDP-D-glucuronate | cytosol | 1.1.1.22 | EIY94881_1 or EIZ01277_1 or EIZ01287_1 | -
G1PACT: Glucosamine-1-phosphate N-acetyltransferase | Acetyl-CoA + D-Glucosamine 1-phosphate → N-Acetyl-D-glucosamine 1-phosphate + CoA + H+ | cytosol | 2.3.1.157 | - | -
UAGDP: UDP-N-acetylglucosamine diphosphorylase | N-Acetyl-D-glucosamine 1-phosphate + H+ + UTP → Diphosphate + UDP-N-acetyl-D-glucosamine | cytosol | 2.7.7.23 | - | -
UAGCVT: UDP-N-acetylglucosamine 1-carboxyvinyltransferase | Phosphoenolpyruvate + UDP-N-acetyl-D-glucosamine → Phosphate + UDP-N-acetyl-3-O-(1-carboxyvinyl)-D-glucosamine | cytosol | 2.5.1.7 | EIY95935_1 | -
UAPGR: UDP-N-acetylenolpyruvoylglucosamine reductase | H+ + NADPH + UDP-N-acetyl-3-O-(1-carboxyvinyl)-D-glucosamine → NADP+ + UDP-N-acetylmuramate | cytosol | 1.3.1.98 | EIY89564_1 | -
UAMAS: UDP-N-acetylmuramoyl-L-alanine synthetase | L-Alanine + ATP + UDP-N-acetylmuramate → ADP + H+ + Phosphate + UDP-N-acetylmuramoyl-L-alanine | cytosol | 6.3.2.8 | EIZ01713_1 | -
UAMAGS: UDP-N-acetylmuramoyl-L-alanyl-D-glutamate synthetase | ATP + D-Glutamate + UDP-N-acetylmuramoyl-L-alanine → ADP + H+ + Phosphate + UDP-N-acetylmuramoyl-L-alanyl-D-glutamate | cytosol | 6.3.2.9 | EIZ01716_1 | -
UAAGDS: UDP-N-acetylmuramoyl-L-alanyl-D-glutamyl-meso-2,6-diaminopimelate synthetase | Meso-2,6-Diaminoheptanedioate + ATP + UDP-N-acetylmuramoyl-L-alanyl-D-glutamate → ADP + H+ + Phosphate + UDP-N-acetylmuramoyl-L-alanyl-D-gamma-glutamyl-meso-2,6-diaminopimelate | cytosol | 6.3.2.13 | EIZ01718_1 | -
GDPMNH: GDP-mannose mannosyl hydrolase | GDP-D-mannose + H2O → GDP + H+ + D-Mannose | cytosol | - | - | -
GDPMNP: GDP-mannose phyrophosphatase | GDP-D-mannose + H2O → GMP + 2 H+ + D-Mannose 1-phosphate | cytosol | 3.6.1.21 | - | -
MAN1PT2: Mannose-1-phosphate guanylyltransferase (GDP) | GDP + H+ + D-Mannose 1-phosphate → GDP-D-mannose + Phosphate | cytosol | 2.7.7.22 | EIY89685_1 or EIY93237_1 or EIZ00330_1 | -

Genes: EIY88877_1, EIY97366_1, EIZ00328_1, EIY89206_1, EIY97249_1, EIZ01806_1, EIY94516_1, EIZ01531_1, EIZ00368_1, EIZ01012_1, EIY92508_1, EIY90640_1, EIZ01541_1, EIY89685_1, EIY93237_1, EIZ00330_1, EIY92910_1, EIZ01717_1, EIZ00686_1, EIZ01718_1, EIY95935_1, EIZ01714_1, EIZ01716_1, EIZ01713_1, EIY89564_1, EIZ01872_1, EIY94881_1, EIZ01277_1, EIZ01287_1, EIZ01492_1, EIZ00919_1